One subsystem of KBase model GCF_000299235.1, a genome-scale metabolic model of Leptospirillum ferriphilum ML-04: 3 reactions and 1 gene.
The model file names no subsystems; reactions are grouped by the subsystem or pathway that their identifiers have in BiGG, VMH, KEGG or MetaCyc, so a group may be only a fragment of its pathway.

reaction | equation | compartment | EC | gene rule | PMID
GTP 7,8-8,9-dihydrolase | H2O + GTP → Formate + H+ + 7,8-Dihydroneopterin 3'-triphosphate | cytosol | 3.5.4.16 | LFML04_RS07085 | -
1,4-dihydroxy-2-naphthoate octaprenyltransferase | 1-4-Dihydroxy-2-naphthoate + Farnesylfarnesylgeraniol → CO2 + PPi + 2-Demethylmenaquinol 8 | cytosol | 2.5.1.74 | - | -
S-adenosylmethione:2-demthylmenaquinole methyltransferase (menaquinone 8) | S-Adenosyl-L-methionine + 2-Demethylmenaquinol 8 → S-Adenosyl-homocysteine + H+ + Menaquinol 8 | cytosol | 2.1.1.163 | - | -

Subsystem: superpathway of chorismate metabolism